A KEGG organism pathway
Organism: Bacteroides mucinivorans CG01
Derived from the reference map by orthology, which does not show that the pathway is active here.
Only part of this genome's gene assignments is listed here.

Reactions:
- dUTP => dUMP. dUTP + H2O <=> dUMP + Diphosphate (R02100, EC 3.6.1.23). Catalysed by dUTP diphosphatase: dut (VCM39_20555).
- IMP => Inosine. IMP + H2O <=> Inosine + Orthophosphate (R01126, EC 3.1.3.5). Catalysed by 5'/3'-nucleotidase: surE (VCM39_18240).
- AMP => Adenosine. AMP + H2O <=> Adenosine + Orthophosphate (R00183, EC 3.1.3.5). Catalysed by 5'/3'-nucleotidase: surE.
- Xanthosine 5'-phosphate => GMP. ATP + Xanthosine 5'-phosphate + Ammonia <=> AMP + Diphosphate + GMP (R01230, EC 6.3.5.2). Catalysed by GMP synthase (glutamine-hydrolysing): guaA (VCM39_17125).
- Xanthosine 5'-phosphate => GMP. ATP + Xanthosine 5'-phosphate + L-Glutamine + H2O <=> AMP + Diphosphate + GMP + L-Glutamate (R01231, EC 6.3.5.2). Catalysed by GMP synthase (glutamine-hydrolysing): guaA.
- GMP => Guanosine. GMP + H2O <=> Guanosine + Orthophosphate (R01227, EC 3.1.3.5). Catalysed by 5'/3'-nucleotidase: surE.
- Hypoxanthine => IMP. IMP + Diphosphate <=> Hypoxanthine + 5-Phospho-alpha-D-ribose 1-diphosphate (R01132, EC 2.4.2.8). Catalysed by hypoxanthine phosphoribosyltransferase: hpt (VCM39_16280).
- dGMP => Deoxyguanosine. dGMP + H2O <=> Deoxyguanosine + Orthophosphate (R01968, EC 3.1.3.5). Catalysed by 5'/3'-nucleotidase: surE.
- Guanine => GMP. GMP + Diphosphate <=> Guanine + 5-Phospho-alpha-D-ribose 1-diphosphate (R01229, EC 2.4.2.22, 2.4.2.8). Catalysed by hypoxanthine phosphoribosyltransferase: hpt; xanthine phosphoribosyltransferase: xpt (VCM39_13600).
- UMP => Uridine. UMP + H2O <=> Uridine + Orthophosphate (R00963, EC 3.1.3.5). Catalysed by 5'/3'-nucleotidase: surE.
- CMP => Cytidine. CMP + H2O <=> Cytidine + Orthophosphate (R00511, EC 3.1.3.5). Catalysed by 5'/3'-nucleotidase: surE.
- Cytidine => Uridine. Cytidine + H2O <=> Uridine + Ammonia (R01878, EC 3.5.4.5). Catalysed by cytidine deaminase: cdd (VCM39_06720).
- dUMP => Deoxyuridine. dUMP + H2O <=> Deoxyuridine + Orthophosphate (R02102, EC 3.1.3.5). Catalysed by 5'/3'-nucleotidase: surE.
- dCMP => Deoxycytidine. dCMP + H2O <=> Deoxycytidine + Orthophosphate (R01664, EC 3.1.3.5). Catalysed by 5'/3'-nucleotidase: surE.
- Deoxycytidine => Deoxyuridine. Deoxycytidine + H2O <=> Deoxyuridine + Ammonia (R02485, EC 3.5.4.5). Catalysed by cytidine deaminase: cdd.
- dTMP => Thymidine. dTMP + H2O <=> Thymidine + Orthophosphate (R01569, EC 3.1.3.5). Catalysed by 5'/3'-nucleotidase: surE.
- Xanthine => Xanthosine 5'-phosphate. Xanthosine 5'-phosphate + Diphosphate <=> Xanthine + 5-Phospho-alpha-D-ribose 1-diphosphate (R02142, EC 2.4.2.22, 2.4.2.8). Catalysed by hypoxanthine phosphoribosyltransferase: hpt; xanthine phosphoribosyltransferase: xpt.
- Xanthosine 5'-phosphate => Xanthosine. Xanthosine 5'-phosphate + H2O <=> Xanthosine + Orthophosphate (R02719, EC 3.1.3.5). Catalysed by 5'/3'-nucleotidase: surE.
- 2'-Deoxyinosine 5'-phosphate => Deoxyinosine. 2'-Deoxyinosine 5'-phosphate + H2O <=> Deoxyinosine + Orthophosphate (R12958, EC 3.1.3.5). Catalysed by 5'/3'-nucleotidase: surE.
- dAMP => Deoxyadenosine. dAMP + H2O <=> Deoxyadenosine + Orthophosphate (R02088, EC 3.1.3.5). Catalysed by 5'/3'-nucleotidase: surE.

Name of this pathway: Nucleotide metabolism - Bacteroides mucinivorans CG01
KEGG pathway bmuc01232
Class: Pathway map
